Coenzyme A Biosynthesis in Helicobacter pylori 26695
Subsystem of Helicobacter pylori 26695 SEED model (ModelSEED/ProjectNotebooks), a genome-scale metabolic model of Helicobacter pylori 26695. It holds 10 reactions and 8 genes.

1. 5,10-Methylenetetrahydrofolate:3-methyl-2-oxobutanoate, EC 2.1.2.11
   H2O + 3-Methyl-2-oxobutanoate + 5-10-Methylenetetrahydrofolate <=> Tetrahydrofolate + 2-Dehydropantoate  (cytosol)
   Genes: peg.1045

2. (R)-Pantoate:NADP+ 2-oxidoreductase, EC 1.1.1.169
   NADP + Pantoate <=> NADPH + H+ + 2-Dehydropantoate  (cytosol)
   Genes: peg.326

3. L-Aspartate 1-carboxy-lyase, EC 4.1.1.11
   L-Aspartate + H+ => CO2 + beta-Alanine  (cytosol)
   Genes: peg.34

4. (R)-Pantoate:beta-alanine ligase (AMP-forming), EC 6.3.2.1
   ATP + beta-Alanine + Pantoate => PPi + AMP + PAN  (cytosol)
   Genes: peg.6

5. ATP:pantothenate 4'-phosphotransferase, EC 2.7.1.33
   ATP + PAN <=> ADP + 4-phosphopantothenate  (cytosol)
   Genes: peg.853

6. (R)-4'-Phosphopantothenate:L-cysteine ligase, EC 6.3.2.5
   ATP + L-Cysteine + 4-phosphopantothenate => PPi + AMP + (R)-4'-Phosphopantothenoyl-L-cysteine  (cytosol)
   Genes: peg.832

7. N-[(R)-4'-Phosphopantothenoyl]-L-cysteine carboxy-lyase, EC 4.1.1.36
   H+ + (R)-4'-Phosphopantothenoyl-L-cysteine => CO2 + Phosphopantetheine  (cytosol)
   Genes: peg.832

8. ATP:pantetheine-4'-phosphate adenylyltransferase, EC 2.7.7.3
   ATP + Phosphopantetheine <=> PPi + Dephospho-CoA  (cytosol)
   Genes: peg.1462

9. ATP:dephospho-CoA 3'-phosphotransferase, EC 2.7.1.24
   ATP + Dephospho-CoA => ADP + CoA  (cytosol)
   Genes: peg.822

10. phosphopantothenate-cysteine ligase, EC 6.3.2.5
   CTP + L-Cysteine + 4-phosphopantothenate => PPi + CMP + (R)-4'-Phosphopantothenoyl-L-cysteine  (cytosol)
   Genes: peg.832

Genes: peg.6, peg.853, peg.1045, peg.822, peg.832, peg.1462, peg.326, peg.34